Cardiolipin Biosynthesis CL(12:0/16:1(9Z)/16:1(9Z)/28:0) (SMP0006642, PW007440)

Organism: Saccharomyces cerevisiae
Category: Metabolite Pathway / Metabolic

Summary:
The biosynthesis of cardiolipin (CL) begins in the endoplasmic reticulum. Glycerone phosphate interacts with an NADPH resulting in the release of NADP and glycerol 3-phosphate. Glycerol 3-phosphate reacts with glycerol-3-phosphate O-acyltransferase resulting in the release of 1-acyl-sn-glycerol 3-phosphate (lysophosphatidic acid or LysoPA). The resulting compound reacts with an acyl-CoA via lysophosphatidate acyltransferase, resulting in the release of a phosphatidic acid (PA or 1,2-diacyl-sn-glycerol 3-phosphate). Phosphatidic acid is transported to the mitochondrial outer membrane. Once in, it gets transported into the mitochondrial inner membrane. The phosphatidic acid reacts with cytidine triphosphate through a phosphatidate cytidyltransferase resulting in the release of a CDP-diacylglycerol (CDP-DG). The resulting compound reacts with a glycerol 3-phosphate through a CDP-diacylglycerol-glycerol-3-phosphate 3-phosphatidyltransferase resulting in the release of cytidine monophosphate and phosphatidylglycerophosphate (PGP). PGP reacts with phosphatidylglycerophosphatase GEP4 resulting in the release of phosphatidylglycerol (PG). PG reacts with a CDP-DG through a cardiolipin synthase resulting in the release of CL and cytidine monophosphate. Cardiolipin remodelling begins with the removal of an acyl chain to form 1-monolysocardiolipin (1-MLCL) via the lipase Cld1p. This is followed by the enzyme Taz1p transferring an acyl chain from a phospholipid (e.g. phosphatidylcholine) to reform cardiolipin.

Proteins:
Glycerol-3-phosphate O-acyltransferase 2 (GPT2, P36148); Glycerol-3-phosphate O-acyltransferase 1 (SCT1, P32784); acyl-CoA:lyso-phospholipid acyltransferase (ALE1, Q08548); Probable 1-acyl-sn-glycerol-3-phosphate acyltransferase (SLC1, P33333); Lipase 4 (TGL4, P36165); Lysophosphatidic acid:oleoyl-CoA acyltransferase 1 (LOA1, Q06508); Lipase 5 (TGL5, Q12043); CDP-diacylglycerol--glycerol-3-phosphate 3-phosphatidyltransferase (PGS1, P25578); Phosphatidate cytidylyltransferase, mitochondrial (TAM41, P53230); Phosphatidylglycerophosphatase GEP4, mitochondrial (GEP4, P38812); Protein UPS1, mitochondrial (UPS1, Q05776); Mitochondrial distribution and morphology protein 34 (MDM34, P53083); Phosphatidate cytidylyltransferase (CDS1, P38221); Mitochondrial distribution and morphology protein 35 (MDM35, O60200); Maintenance of mitochondrial morphology protein 1 (MMM1, P41800); Mitochondrial distribution and morphology protein 10 (MDM10, P18409); Mitochondrial distribution and morphology protein 12 (MDM12, Q92328); Cardiolipin synthase (CMP-forming) (CRD1, Q07560); lipase Cldp1 (CENPK1137D_3078, N1P9W4); transacylase Taz1p (CENPK1137D_1833, N1NWI7)

Metabolites:
(2E)-Hexadecenoyl-CoA; 1-MLCL(0:0/12:0/16:1(9Z)/16:1(9Z)); 1-palmitoylglycerol 3-phosphate; 2-MLCL(12:0/16:1(9Z)/16:1(9Z)/0:0); CDP-DG(12:0/16:1(9Z)); CDP-DG(16:1(9Z)/28:0); CL(12:0/16:1(9Z)/16:1(9Z)/28:0); Coenzyme A; Cytidine monophosphate; Cytidine triphosphate; Glycerol 3-phosphate; Glycerone phosphate; Hydrogen Ion; NADP; NADPH; PA(12:0/16:1(9Z)); PG(16:0/16:0); PGP(16:0/16:0); Palmityl-CoA; Phosphate; Pyrophosphate; Water

Reactions:
1. Hydrogen Ion + Glycerone phosphate + NADPH => NADP + Glycerol 3-phosphate
2. (2E)-Hexadecenoyl-CoA + Glycerol 3-phosphate => Coenzyme A + 1-palmitoylglycerol 3-phosphate; catalyst: Glycerol-3-phosphate O-acyltransferase (GPT2, SCT1)
3. Palmityl-CoA + 1-palmitoylglycerol 3-phosphate => Coenzyme A + PA(12:0/16:1(9Z)); catalyst: oleoyl-CoA: lysophosphatidate acyltransferase (LOA1, ALE1, TGL4, SLC1, TGL5)
4. Transport: PA(12:0/16:1(9Z)) [Endoplasmic Reticulum] => PA(12:0/16:1(9Z)) [Mitochondrial Outer Membrane]; transporter: ERMES COMPLEX (MMM1, MDM12, MDM10, MDM34)
5. Transport: PA(12:0/16:1(9Z)) [Mitochondrial Outer Membrane] => PA(12:0/16:1(9Z)) [Inner Membrane]; transporter: Ups1/Mdm35p heterodimer (UPS1, MDM35)
6. PA(12:0/16:1(9Z)) + Cytidine triphosphate + Hydrogen Ion => CDP-DG(12:0/16:1(9Z)) + Pyrophosphate; catalyst: Phosphatidate cytidylyltransferase (CDS1, TAM41); EC 2.7.7.41
7. CDP-DG(12:0/16:1(9Z)) + Glycerol 3-phosphate => Cytidine monophosphate + PGP(16:0/16:0) + Hydrogen Ion; catalyst: CDP-diacylglycerol--glycerol-3-phosphate 3-phosphatidyltransferase (PGS1); EC 2.7.8.5
8. Water + PGP(16:0/16:0) => PG(16:0/16:0) + Phosphate; catalyst: Phosphatidylglycerophosphatase GEP4, mitochondrial (GEP4); EC 3.1.3.27
9. PG(16:0/16:0) + CDP-DG(16:1(9Z)/28:0) => Cytidine monophosphate + Hydrogen Ion + CL(12:0/16:1(9Z)/16:1(9Z)/28:0); catalyst: Cardiolipin synthase (CMP-forming) (CRD1); EC 2.7.8.41
10. CL(12:0/16:1(9Z)/16:1(9Z)/28:0) => CL(12:0/16:1(9Z)/16:1(9Z)/28:0) (the change is not specified)
11. CL(12:0/16:1(9Z)/16:1(9Z)/28:0) => 1-MLCL(0:0/12:0/16:1(9Z)/16:1(9Z)); catalyst: lipase Cldp1 (CENPK1137D_3078)
12. 1-MLCL(0:0/12:0/16:1(9Z)/16:1(9Z)) => 2-MLCL(12:0/16:1(9Z)/16:1(9Z)/0:0)
13. 2-MLCL(12:0/16:1(9Z)/16:1(9Z)/0:0) => 2-MLCL(12:0/16:1(9Z)/16:1(9Z)/0:0) (the change is not specified)
14. 2-MLCL(12:0/16:1(9Z)/16:1(9Z)/0:0) => CL(12:0/16:1(9Z)/16:1(9Z)/28:0); catalyst: transacylase Taz1p (CENPK1137D_1833)

References:
PMID 8196651, PMID 7961476, PMID 15210723, PMID 7476212, PMID 8789261, PMID 9169874, PMID 11544256, PMID 8196765, PMID 24374639, PMID 7608137, PMID 1332308, PMID 8972579, PMID 8203164